SRR9220328.asm1 (Gibbons-Lab/2021_microbiome_course_data): Transport, Inner Membrane (part 2 of 2)
Organism: an organism or community that the file does not name
173 reactions and 123 genes.
The model file names no subsystems; reactions are grouped by the subsystem or pathway that their identifiers have in BiGG, VMH, KEGG or MetaCyc, so a group may be only a fragment of its pathway.

- ATP [cytosol] + H2O [cytosol] + 1,2-dihexadec-9-enoyl-sn-glycerol 3-phosphate [cytosol] → ADP [cytosol] + H+ [cytosol] + 1,2-dihexadec-9-enoyl-sn-glycerol 3-phosphate [periplasm] + Phosphate [cytosol]. Phosphatidate transport via ABC system (n-C16:1, periplasm), encoded by k141_41_157 or k141_64_45.
- ATP [cytosol] + H2O [cytosol] + 1,2-dioctadecanoyl-sn-glycerol 3-phosphate [cytosol] → ADP [cytosol] + H+ [cytosol] + 1,2-dioctadecanoyl-sn-glycerol 3-phosphate [periplasm] + Phosphate [cytosol]. Phosphatidate transport via ABC system (n-C18:0, periplasm), encoded by k141_41_157 or k141_64_45.
- ATP [cytosol] + H2O [cytosol] + 1,2-dioctadec-11-enoyl-sn-glycerol 3-phosphate [cytosol] → ADP [cytosol] + H+ [cytosol] + 1,2-dioctadec-11-enoyl-sn-glycerol 3-phosphate [periplasm] + Phosphate [cytosol]. Phosphatidate transport via ABC system (n-C18:1, periplasm), encoded by k141_41_157 or k141_64_45.
- ATP [cytosol] + H2O [cytosol] + Phosphatidylethanolamine (didodecanoyl, n-C12:0) [cytosol] → ADP [cytosol] + H+ [cytosol] + Phosphatidylethanolamine (didodecanoyl, n-C12:0) [periplasm] + Phosphate [cytosol]. Phosphatidylethanolamine transport via ABC system (n-C12:0, periplasm), encoded by k141_41_157 or k141_64_45.
- ATP [cytosol] + H2O [cytosol] + Phosphatidylethanolamine (ditetradec-7-enoyl, n-C14:1) [cytosol] → ADP [cytosol] + H+ [cytosol] + Phosphatidylethanolamine (ditetradec-7-enoyl, n-C14:1) [periplasm] + Phosphate [cytosol]. Phosphatidylethanolamine transport via ABC system (n-C14:1, periplasm), encoded by k141_41_157 or k141_64_45.
- ATP [cytosol] + H2O [cytosol] + Phosphatidylglycerol (didodecanoyl, n-C12:0) [cytosol] → ADP [cytosol] + H+ [cytosol] + Phosphatidylglycerol (didodecanoyl, n-C12:0) [periplasm] + Phosphate [cytosol]. Phosphatidylglycerol transport via ABC system (n-C12:0, periplasm), encoded by k141_41_157 or k141_64_45.
- ATP [cytosol] + H2O [cytosol] + Phosphatidylglycerol (ditetradecanoyl, n-C14:0) [cytosol] → ADP [cytosol] + H+ [cytosol] + Phosphatidylglycerol (ditetradecanoyl, n-C14:0) [periplasm] + Phosphate [cytosol]. Phosphatidylglycerol transport via ABC system (n-C14:0, periplasm), encoded by k141_41_157 or k141_64_45.
- ATP [cytosol] + H2O [cytosol] + Phosphatidylglycerol (ditetradec-7-enoyl, n-C14:1) [cytosol] → ADP [cytosol] + H+ [cytosol] + Phosphatidylglycerol (ditetradec-7-enoyl, n-C14:1) [periplasm] + Phosphate [cytosol]. Phosphatidylglycerol transport via ABC system (n-C14:1, periplasm), encoded by k141_41_157 or k141_64_45.
- ATP [cytosol] + H2O [cytosol] + Phosphatidylglycerol (dihexadecanoyl, n-C16:0) [cytosol] → ADP [cytosol] + H+ [cytosol] + Phosphatidylglycerol (dihexadecanoyl, n-C16:0) [periplasm] + Phosphate [cytosol]. Phosphatidylglycerol transport via ABC system (n-C16:0, periplasm), encoded by k141_41_157 or k141_64_45.
- ATP [cytosol] + H2O [cytosol] + Phosphatidylglycerol (dihexadec-9-enoyl, n-C16:1) [cytosol] → ADP [cytosol] + H+ [cytosol] + Phosphatidylglycerol (dihexadec-9-enoyl, n-C16:1) [periplasm] + Phosphate [cytosol]. Phosphatidylglycerol transport via ABC system (n-C16:1, periplasm), encoded by k141_41_157 or k141_64_45.
- ATP [cytosol] + H2O [cytosol] + Phosphatidylglycerol (dioctadecanoyl, n-C18:0) [cytosol] → ADP [cytosol] + H+ [cytosol] + Phosphatidylglycerol (dioctadecanoyl, n-C18:0) [periplasm] + Phosphate [cytosol]. Phosphatidylglycerol transport via ABC system (n-C18:0, periplasm), encoded by k141_41_157 or k141_64_45.
- ATP [cytosol] + H2O [cytosol] + Phosphatidylglycerol (dioctadec-11-enoyl, n-C18:1) [cytosol] → ADP [cytosol] + H+ [cytosol] + Phosphatidylglycerol (dioctadec-11-enoyl, n-C18:1) [periplasm] + Phosphate [cytosol]. Phosphatidylglycerol transport via ABC system (n-C18:1, periplasm), encoded by k141_41_157 or k141_64_45.
- ATP [cytosol] + H2O [cytosol] + Phosphatidylglycerophosphate (didodecanoyl, n-C12:0) [cytosol] → ADP [cytosol] + H+ [cytosol] + Phosphatidylglycerophosphate (didodecanoyl, n-C12:0) [periplasm] + Phosphate [cytosol]. Phosphatidylglycerophosphate transport via ABC system (n-C12:0, periplasm), encoded by k141_41_157 or k141_64_45.
- ATP [cytosol] + H2O [cytosol] + Phosphatidylglycerophosphate (ditetradecanoyl, n-C14:0) [cytosol] → ADP [cytosol] + H+ [cytosol] + Phosphatidylglycerophosphate (ditetradecanoyl, n-C14:0) [periplasm] + Phosphate [cytosol]. Phosphatidylglycerophosphate transport via ABC system (n-C14:0, periplasm), encoded by k141_41_157 or k141_64_45.
- ATP [cytosol] + H2O [cytosol] + Phosphatidylglycerophosphate (ditetradec-7-enoyl, n-C14:1) [cytosol] → ADP [cytosol] + H+ [cytosol] + Phosphatidylglycerophosphate (ditetradec-7-enoyl, n-C14:1) [periplasm] + Phosphate [cytosol]. Phosphatidylglycerophosphate transport via ABC system (n-C14:1, periplasm), encoded by k141_41_157 or k141_64_45.
- ATP [cytosol] + H2O [cytosol] + Phosphatidylglycerophosphate (dihexadecanoyl, n-C16:0) [cytosol] → ADP [cytosol] + H+ [cytosol] + Phosphatidylglycerophosphate (dihexadecanoyl, n-C16:0) [periplasm] + Phosphate [cytosol]. Phosphatidylglycerophosphate transport via ABC system (n-C16:0, periplasm), encoded by k141_41_157 or k141_64_45.
- ATP [cytosol] + H2O [cytosol] + Phosphatidylglycerophosphate (dihexadec-9-enoyl, n-C16:1) [cytosol] → ADP [cytosol] + H+ [cytosol] + Phosphatidylglycerophosphate (dihexadec-9-enoyl, n-C16:1) [periplasm] + Phosphate [cytosol]. Phosphatidylglycerophosphate transport via ABC system (n-C16:1, periplasm), encoded by k141_41_157 or k141_64_45.
- ATP [cytosol] + H2O [cytosol] + Phosphatidylglycerophosphate (dioctadecanoyl, n-C18:0) [cytosol] → ADP [cytosol] + H+ [cytosol] + Phosphatidylglycerophosphate (dioctadecanoyl, n-C18:0) [periplasm] + Phosphate [cytosol]. Phosphatidylglycerophosphate transport via ABC system (n-C18:0, periplasm), encoded by k141_41_157 or k141_64_45.
- ATP [cytosol] + H2O [cytosol] + Phosphatidylglycerophosphate (dioctadec-11-enoyl, n-C18:1) [cytosol] → ADP [cytosol] + H+ [cytosol] + Phosphatidylglycerophosphate (dioctadec-11-enoyl, n-C18:1) [periplasm] + Phosphate [cytosol]. Phosphatidylglycerophosphate transport via ABC system (n-C18:1, periplasm), encoded by k141_41_157 or k141_64_45.
- H+ [periplasm] + L-Phenylalanine [periplasm] → H+ [cytosol] + L-Phenylalanine [cytosol]. L-phenylalanine reversible transport via proton symport (periplasm), encoded by k141_56_18 or k141_64_142 or k141_65_65.
- ATP [cytosol] + H2O [cytosol] + L-Proline [periplasm] → ADP [cytosol] + H+ [cytosol] + Phosphate [cytosol] + L-Proline [cytosol]. L-proline transport via ABC system (periplasm), encoded by k141_41_121 or k141_4_75 or (k141_11_94 and k141_54_16) or (k141_38_27 and k141_4_11) or (k141_41_121 and k141_41_122) or (k141_4_74 and k141_4_75).
- H+ [periplasm] + L-Proline [periplasm] → H+ [cytosol] + L-Proline [cytosol]. L-proline reversible transport via proton symport (periplasm), encoded by k141_41_242 or k141_56_18 or k141_64_142.
- ATP [cytosol] + H2O [cytosol] + Putrescine [periplasm] → ADP [cytosol] + H+ [cytosol] + Phosphate [cytosol] + Putrescine [cytosol]. Putrescine transport via ABC system (periplasm) (EC 3.6.3.31), encoded by k141_65_15 or (k141_56_87 and k141_65_12) or (k141_65_12 and k141_65_15) or (k141_65_12 and k141_65_13 and k141_65_15).
- H+ [periplasm] + Putrescine [periplasm] → H+ [cytosol] + Putrescine [cytosol]. Putrescine transport in via proton symport, encoded by k141_64_120.
- ATP [cytosol] + H2O [cytosol] + D-Ribose [periplasm] → ADP [cytosol] + H+ [cytosol] + Phosphate [cytosol] + D-Ribose [cytosol]. D-ribose transport via ABC system (periplasm) (EC 3.6.3.17), encoded by k141_33_94 or k141_56_136 or k141_56_137 or (k141_33_94 and k141_56_136) or (k141_41_162 and k141_56_137) or (k141_41_236 and k141_56_136) or (k141_47_76 and k141_56_137).
- ATP [cytosol] + H2O [cytosol] + Salmochelin-S4 [cytosol] → ADP [cytosol] + H+ [cytosol] + Phosphate [cytosol] + Salmochelin-S4 [periplasm]. Salmochelin S4 transport via ABC system periplasm, encoded by k141_41_157 or k141_52_191.
- ATP [cytosol] + H2O [cytosol] + Sulfite [periplasm] → ADP [cytosol] + H+ [cytosol] + Phosphate [cytosol] + Sulfite [cytosol]. Sulfite transport via ABC system (periplasm), encoded by k141_41_262.
- ATP [cytosol] + H2O [cytosol] + Spermidine [periplasm] → ADP [cytosol] + H+ [cytosol] + Phosphate [cytosol] + Spermidine [cytosol]. Spermidine transport via ABC system (periplasm) (EC 3.6.3.31), encoded by k141_65_15 or (k141_65_12 and k141_65_15) or (k141_65_12 and k141_65_13 and k141_65_15).
- Succinate [periplasm] ⇌ Succinate [cytosol]. Succinate transport via diffusion in (periplasm), encoded by k141_33_21.
- 2 H+ [periplasm] + Succinate [periplasm] → 2 H+ [cytosol] + Succinate [cytosol]. Succinate transport via proton symport (2 H) (periplasm), encoded by k141_41_69.
- Phosphoenolpyruvate [cytosol] + Sucrose [periplasm] → Pyruvate [cytosol] + Sucrose 6-phosphate [cytosol]. Sucrose transport via PEP:Pyr  (periplasm), encoded by k141_10_85 or (k141_38_7 and k141_38_8) or (k141_38_7 and k141_38_8 and k141_65_53).
- H+ [periplasm] + Thymidine [periplasm] → H+ [cytosol] + Thymidine [cytosol]. Thymidine transport in via proton symport (periplasm), encoded by k141_46_148.
- ATP [cytosol] + H2O [cytosol] + Thiamin [periplasm] → ADP [cytosol] + H+ [cytosol] + Phosphate [cytosol] + Thiamin [cytosol]. Thiamine transport via ABC system (periplasm), encoded by k141_61_19 or k141_61_94.
- ATP [cytosol] + H2O [cytosol] + L-Threonine [periplasm] → ADP [cytosol] + H+ [cytosol] + Phosphate [cytosol] + L-Threonine [cytosol]. L-threonine transport via ABC system (periplasm), encoded by k141_46_110 or k141_54_16 or k141_61_19.
- Phosphoenolpyruvate [cytosol] + Trehalose [periplasm] → Pyruvate [cytosol] + Alpha,alpha'-Trehalose 6-phosphate [cytosol]. Trehalose transport via PEP:Pyr PTS (periplasm) (EC 2.7.1.69), encoded by (k141_38_7 and k141_38_8) or (k141_38_7 and k141_56_28) or (k141_38_7 and k141_38_8 and k141_56_28).
- H+ [periplasm] + L-Tryptophan [periplasm] → H+ [cytosol] + L-Tryptophan [cytosol]. L-tryptophan reversible transport via proton symport (periplasm), encoded by k141_56_18 or k141_64_142 or k141_65_65.
- H+ [periplasm] + L-Tyrosine [periplasm] → H+ [cytosol] + L-Tyrosine [cytosol]. L-tyrosine reversible transport via proton symport (periplasm), encoded by k141_56_18 or k141_64_142 or k141_65_65.
- H+ [periplasm] + Urate [periplasm] → H+ [cytosol] + Urate [cytosol]. Uric acid transporter, encoded by k141_78_27.
- Urea [periplasm] ⇌ Urea [cytosol]. Urea transport via facilitate diffusion (periplasm), encoded by k141_1_9.
- H+ [periplasm] + Uridine [periplasm] → H+ [cytosol] + Uridine [cytosol]. Uridine transport in via proton symport (periplasm), encoded by k141_46_148.
- H+ [periplasm] + Xanthine [periplasm] → H+ [cytosol] + Xanthine [cytosol]. Xanthine transport in via proton symport (periplasm), encoded by k141_46_84 or k141_78_27.
- Xanthine [periplasm] ⇌ Xanthine [cytosol]. Xanthine reversible transport (periplasm), no gene assigned.
- 4-Hydroxybenzoate [cytosol] + H+ [periplasm] → 4-Hydroxybenzoate [periplasm] + H+ [cytosol]. 4-hydroxybenzoate transport out via antiporter, no gene assigned.
- 4-Hydroxybenzoate [periplasm] + H+ [periplasm] → 4-Hydroxybenzoate [cytosol] + H+ [cytosol]. UHBZ1t LPAREN pp RPAREN, encoded by k141_38_48.
- L-Alanine [periplasm] + ATP [cytosol] + H2O [cytosol] → ADP [cytosol] + L-Alanine [cytosol] + H+ [cytosol] + Phosphate [cytosol]. L-alanine transport via ABC system (periplasm), encoded by k141_54_16 or k141_61_19 or (k141_11_94 and k141_54_16).
- L-Alanine [cytosol] → L-Alanine [periplasm]. L-alanine export via facilited diffusion, no gene assigned.
- L-Alanine [periplasm] + H+ [periplasm] → L-Alanine [cytosol] + H+ [cytosol]. L-alanine transport in via proton symport (periplasm), encoded by k141_28_4 or k141_56_18 or k141_64_142.
- L-Arabinose [periplasm] + ATP [cytosol] + H2O [cytosol] → ADP [cytosol] + L-Arabinose [cytosol] + H+ [cytosol] + Phosphate [cytosol]. L-arabinose transport via ABC system (periplasm) (EC 3.6.3.17), encoded by k141_56_137.
- L-Arabinose [cytosol] + H+ [periplasm] → L-Arabinose [periplasm] + H+ [cytosol]. L-arabinose transport via proton antiport (periplasm), encoded by k141_64_134.
- Cadmium [cytosol] + H+ [periplasm] + Potassium [periplasm] → Cadmium [periplasm] + H+ [cytosol] + Potassium [cytosol]. Cadmium (Cd+2) transport out via proton antiport (periplasm), encoded by k141_1_20.
- Potassium [cytosol] + Ammonium [periplasm] → Potassium [periplasm] + Ammonium [cytosol]. Ammonium transport out via K+ antiport (periplasm), encoded by k141_65_62.
- Co2+ [cytosol] + H+ [periplasm] + Potassium [periplasm] → Co2+ [periplasm] + H+ [cytosol] + Potassium [cytosol]. Cobalt transport out via proton antiporter (periplasm), encoded by k141_1_20.
- Fe2+ [cytosol] + H+ [periplasm] + Potassium [periplasm] → Fe2+ [periplasm] + H+ [cytosol] + Potassium [cytosol]. Iron(II) transport out via antiport (periplasm), encoded by k141_1_20.
- Fe2+ [periplasm] + GTP [cytosol] + H2O [cytosol] → Fe2+ [cytosol] + GDP [cytosol] + H+ [cytosol] + Phosphate [cytosol]. Iron (II) transport via ABC system (GTP) (periplasm), encoded by k141_41_118.
- ATP [cytosol] + H2O [cytosol] + Potassium [periplasm] → ADP [cytosol] + H+ [periplasm] + Potassium [cytosol] + Phosphate [cytosol]. H+/K+ gastric/non-gastric P-ATPase and ABC ATPase (periplasm) (EC 3.6.3.10, 3.6.3.12), encoded by k141_52_39 and k141_52_40 and k141_52_41.
- H+ [periplasm] + Potassium [periplasm] + Nickel [cytosol] → H+ [cytosol] + Potassium [cytosol] + Nickel [periplasm]. Nickel transport out via antiport (periplasm), encoded by k141_1_20.
- H+ [periplasm] + Potassium [periplasm] + Zinc [cytosol] → H+ [cytosol] + Potassium [cytosol] + Zinc [periplasm]. Zinc transport out via antiport (periplasm), encoded by k141_1_20.
- ATP [cytosol] + Choline [periplasm] + H2O [cytosol] → ADP [cytosol] + Choline [cytosol] + H+ [cytosol] + Phosphate [cytosol]. Choline transport via ABC system (periplasm), encoded by k141_4_75 or (k141_41_121 and k141_41_122) or (k141_4_74 and k141_4_75).
- Choline [cytosol] + H+ [periplasm] → Choline [periplasm] + H+ [cytosol]. Choline transport via proton antiport (periplasm), encoded by k141_65_49.
- Citrate [cytosol] + H+ [periplasm] → Citrate [periplasm] + H+ [cytosol]. Citrate transport out via proton antiport (periplasm), no gene assigned.
- Citrate [periplasm] + 2 Sodium [periplasm] → Citrate [cytosol] + 2 Sodium [cytosol]. Citrate transport via sodium symport periplasm, encoded by k141_11_115.
- ATP [cytosol] + Chromate [periplasm] + H2O [cytosol] → ADP [cytosol] + Chromate [cytosol] + H+ [cytosol] + Phosphate [cytosol]. Chromate transport via ABC system (periplasm), encoded by k141_41_262.
- Chromate [cytosol] + H+ [periplasm] → Chromate [periplasm] + H+ [cytosol]. Chromate transport out via proton antiport (cytoplasm to periplasm), no gene assigned.
- ATP [cytosol] + L-Cysteine [cytosol] + H2O [cytosol] → ADP [cytosol] + L-Cysteine [periplasm] + H+ [cytosol] + Phosphate [cytosol]. L-cysteine export via ABC system (cytoplasm to periplasm) (EC 3.6.3.21), encoded by k141_52_191 or (k141_41_157 and k141_48_7) or (k141_41_39 and k141_48_6) or (k141_41_39 and k141_48_7).
- ATP [cytosol] + L-Cysteine [periplasm] + H2O [cytosol] → ADP [cytosol] + L-Cysteine [cytosol] + H+ [cytosol] + Phosphate [cytosol]. L-cysteine uptake via ABC system (periplasm) (EC 3.6.3.21), encoded by (k141_38_27 and k141_38_28 and k141_64_82) or (k141_38_28 and k141_56_16 and k141_64_82).
- Formate [periplasm] + H+ [periplasm] → Formate [cytosol] + H+ [cytosol]. Formate transport via proton symport (uptake only, periplasm), encoded by k141_41_248.
- Formate [cytosol] → Formate [periplasm]. Formate transport via diffusion (cytoplasm to periplasm), encoded by k141_41_248.
- ATP [cytosol] + Glycine betaine [periplasm] + H2O [cytosol] → ADP [cytosol] + Glycine betaine [cytosol] + H+ [cytosol] + Phosphate [cytosol]. Glycine betaine transport via ABC system (periplasm), encoded by k141_4_75 or (k141_41_121 and k141_41_122) or (k141_4_74 and k141_4_75).
- Glycine betaine [cytosol] + H+ [periplasm] → Glycine betaine [periplasm] + H+ [cytosol]. Glycine betaine transport via proton antiport (periplasm), encoded by k141_65_49.
- Glycine betaine [periplasm] + H+ [periplasm] → Glycine betaine [cytosol] + H+ [cytosol]. Glycine betaine transport via proton symport (periplasm), encoded by k141_41_242.
- Glycine [periplasm] + H+ [periplasm] → Glycine [cytosol] + H+ [cytosol]. Glycine transport in via proton symport (periplasm), encoded by k141_56_18 or k141_64_142.
- Glycine [cytosol] ⇌ Glycine [periplasm]. Glycine transport via facillitated diffusion, encoded by k141_1_9.
- ATP [cytosol] + Reduced glutathione [cytosol] + H2O [cytosol] → ADP [cytosol] + Reduced glutathione [periplasm] + H+ [cytosol] + Phosphate [cytosol]. Glutathione export via ABC system (cytoplasm to periplasm), encoded by k141_52_190 or k141_52_191 or (k141_41_157 and k141_48_7) or (k141_41_39 and k141_48_6) or (k141_41_39 and k141_48_7).
- ATP [cytosol] + Reduced glutathione [periplasm] + H2O [cytosol] → ADP [cytosol] + Reduced glutathione [cytosol] + H+ [cytosol] + Phosphate [cytosol]. Reduced glutathione via ABC system (periplasm), encoded by (k141_56_69 and k141_64_72) or (k141_64_72 and k141_64_73 and k141_64_74) or (k141_56_69 and k141_64_71 and k141_64_73 and k141_64_76) or (k141_56_69 and k141_64_72 and k141_64_73 and k141_64_76).
- ATP [cytosol] + H2O [cytosol] + L-Isoleucine [periplasm] → ADP [cytosol] + H+ [cytosol] + L-Isoleucine [cytosol] + Phosphate [cytosol]. L-isoleucine transport via ABC system (periplasm), encoded by k141_11_94 or k141_46_110 or k141_54_16 or k141_61_19 or (k141_38_27 and k141_4_11).
- H+ [periplasm] + L-Isoleucine [cytosol] → H+ [cytosol] + L-Isoleucine [periplasm]. L-isoleucine transport out via proton antiport (periplasm), encoded by k141_64_58.
- H+ [periplasm] + L-Isoleucine [periplasm] → H+ [cytosol] + L-Isoleucine [cytosol]. L-isoleucine reversible transport via proton symport (periplasm), encoded by k141_56_19.
- ATP [cytosol] + H2O [cytosol] + L-Leucine [periplasm] → ADP [cytosol] + H+ [cytosol] + L-Leucine [cytosol] + Phosphate [cytosol]. L-leucine transport via ABC system (periplasm), encoded by k141_11_94 or k141_46_110 or k141_54_16 or k141_61_19 or (k141_11_94 and k141_54_16) or (k141_38_27 and k141_4_11).
- H+ [periplasm] + L-Leucine [cytosol] → H+ [cytosol] + L-Leucine [periplasm]. L-leucine transport out via proton antiport (periplasm), encoded by k141_64_58.
- H+ [periplasm] + L-Leucine [periplasm] → H+ [cytosol] + L-Leucine [cytosol]. L-leucine reversible transport via proton symport (periplasm), encoded by k141_56_19.
- H+ [periplasm] + Melibiose [periplasm] → H+ [cytosol] + Melibiose [cytosol]. Melibiose transport in via symport (periplasm), encoded by k141_58_26 or k141_64_150.
- H+ [periplasm] + Melibiose [cytosol] → H+ [cytosol] + Melibiose [periplasm]. Melibiose transport in via antiport (periplasm), encoded by k141_64_134.
- ATP [cytosol] + H2O [cytosol] + L-Methionine [periplasm] → ADP [cytosol] + H+ [cytosol] + L-Methionine [cytosol] + Phosphate [cytosol]. L-methionine transport via ABC system (periplasm), encoded by (k141_38_27 and k141_4_11) or (k141_41_203 and k141_46_156) or (k141_41_203 and k141_41_205 and k141_46_156) or (k141_41_203 and k141_46_156 and k141_65_69) or (k141_41_203 and k141_65_69 and k141_65_70) or (k141_41_205 and k141_65_70 and k141_65_71).
- H+ [periplasm] + L-Methionine [cytosol] → H+ [cytosol] + L-Methionine [periplasm]. L-methionine tranport out via proton antiport (periplasm), encoded by k141_64_58.
- H+ [periplasm] + Uracil [periplasm] → H+ [cytosol] + Uracil [cytosol]. Uracil transport in via proton symport (periplasm), encoded by k141_46_84 or k141_78_27.
- Uracil [cytosol] → Uracil [periplasm]. Uracil export via facillitated diffusion (periplasm), no gene assigned.
- ATP [cytosol] + H2O [cytosol] + L-Valine [periplasm] → ADP [cytosol] + H+ [cytosol] + Phosphate [cytosol] + L-Valine [cytosol]. L-valine transport via ABC system (periplasm), encoded by k141_11_94 or k141_46_110 or k141_54_16 or k141_61_19 or (k141_38_27 and k141_4_11).
- H+ [periplasm] + L-Valine [cytosol] → H+ [cytosol] + L-Valine [periplasm]. L-valine transport out via proton antiport (periplasm), encoded by k141_64_58.
- H+ [periplasm] + L-Valine [periplasm] → H+ [cytosol] + L-Valine [cytosol]. L-valine reversible transport via proton symport (periplasm), encoded by k141_56_19.